EMBL GEMs Rhodopseudomonas palustris BisB18: 1 2 Propanediol Catabolism
Organism: Rhodopseudomonas palustris BisB18
3 reactions and 3 genes.
The model file names no subsystems; reactions are grouped by the subsystem or pathway that their identifiers have in BiGG, VMH, KEGG or MetaCyc, so a group may be only a fragment of its pathway.

reaction | equation | compartment | EC | gene rule | PMID
R Propane 1 2 diol dehydratase | (R)-Propane-1,2-diol -> H2O + Propanal | cytosol | - | - | -
Alcohol dehydrogenase Propanal | H+ + Nicotinamide adenine dinucleotide - reduced + Propanal <-> Nicotinamide adenine dinucleotide + 1-Propanol | cytosol | 1.1.1.202 | WP_011471632.1 | -
Methylmalonate-semialdehyde dehydrogenase (propanol) | Coenzyme A + Nicotinamide adenine dinucleotide + Propanal <-> H+ + Nicotinamide adenine dinucleotide - reduced + Propanoyl-CoA | cytosol | 1.2.1.87 | WP_011473528.1 or WP_041801450.1 | -

Genes: WP_011471632.1, WP_011473528.1, WP_041801450.1